Valine, leucine and isoleucine degradation in an organism or community that the file does not name
Subsystem of SRR9206068.asm1 (Gibbons-Lab/2021_microbiome_course_data), a genome-scale metabolic model of an organism or community that the file does not name. It holds 10 reactions and 11 genes.
The model file names no subsystems; reactions are grouped by the subsystem or pathway that their identifiers have in BiGG, VMH, KEGG or MetaCyc, so a group may be only a fragment of its pathway.

1. 2 Methylprop 2 enoyl CoA  2 Methylbut 2 enoyl CoA, EC 4.2.1.17
   Trans-2-Methylbut-2-enoyl-CoA + H2O => (S)-3-Hydroxy-2-methylbutyryl-CoA  (cytosol)
   Genes: k141_22_54
   Rhea 31119, 31120; KEGG R04204; MetaNetX MNXR97894

2. 3 hydroxyacyl CoA dehydrogenase  2 Methylacetoacetyl CoA, EC 1.1.1.178, 1.1.1.35
   (S)-3-Hydroxy-2-methylbutyryl-CoA + NAD+ <=> 2-Methyl-3-acetoacetyl-CoA + H+ + NADH  (cytosol)
   Genes: k141_25_16 or k141_62_17
   Rhea 13281, 13282; KEGG R04203; MetaNetX MNXR100550

3. 2-Methylacetyl-CoA thiolase, EC 2.3.1.16, 2.3.1.9
   2-Methyl-3-acetoacetyl-CoA + CoA => Acetyl-CoA + Propanoyl-CoA  (cytosol)
   Rhea 30719, 30720; KEGG R00927; MetaNetX MNXR95195

4. Methylcrotonoyl-CoA carboxylase, EC 6.4.1.4
   3-Methylbut-2-enoyl-CoA + ATP + Bicarbonate => 3-Methylglutaconyl-CoA + ADP + H+ + Phosphate  (cytosol)
   Genes: (k141_40_88 and k141_40_90) or (k141_40_90 and k141_43_536)
   KEGG R04138; MetaNetX MNXR101411

5. Methylglutaconyl-CoA hydratase, EC 4.2.1.18
   3-Methylglutaconyl-CoA + H2O <=> Hydroxymethylglutaryl CoA  (cytosol)
   MetaNetX MNXR101513

6. 2-oxoisovalerate dehydrogenase (acylating; 4-methyl-2-oxopentaoate), EC 1.2.1.25
   4-Methyl-2-oxopentanoate + CoA + NAD+ <=> CO2 + Isovaleryl-CoA + NADH  (cytosol)
   Genes: (k141_49_33 and k141_63_68) or (k141_53_13 and k141_63_68) or (k141_63_68 and k141_63_69) or (k141_49_33 and k141_63_68 and k141_63_69) or (k141_53_13 and k141_63_68 and k141_63_69) or (k141_63_66 and k141_63_68 and k141_63_69)
   Rhea 25177, 25178; KEGG R01651; MetaNetX MNXR102172

7. 2-oxoisovalerate dehydrogenase (acylating; 3-methyl-2-oxobutanoate), EC 1.2.1.25
   3-Methyl-2-oxobutanoate + CoA + NAD+ => CO2 + Isobutyryl-CoA + NADH  (cytosol)
   Genes: (k141_49_33 and k141_63_68) or (k141_53_13 and k141_63_68) or (k141_63_68 and k141_63_69) or (k141_49_33 and k141_63_68 and k141_63_69) or (k141_53_13 and k141_63_68 and k141_63_69) or (k141_63_66 and k141_63_68 and k141_63_69)
   Rhea 13997, 13998; KEGG R01210; MetaNetX MNXR102173

8. R02661
   FAD + Isobutyryl-CoA <=> 2-Methylprop-2-enoyl-CoA + FADH2  (cytosol)

9. 3-hydroxyacyl-CoA dehydratase (3-hydroxyisobutyryl-CoA) (mitochondria), EC 4.2.1.17
   2-Methylprop-2-enoyl-CoA + H2O => (S)-3-Hydroxyisobutyryl-CoA  (cytosol)
   Genes: k141_22_54
   Rhea 31175, 31176; KEGG R04224; MetaNetX MNXR138263

10. 2-oxoisovalerate dehydrogenase (acylating; 3-methyl-2-oxopentanoate), EC 1.2.1.25
   (S)-3-Methyl-2-oxopentanoate + CoA + NAD+ => 2-Methylbutanoyl-CoA + CO2 + NADH  (cytosol)
   Genes: (k141_49_33 and k141_63_68) or (k141_53_13 and k141_63_68) or (k141_63_68 and k141_63_69) or (k141_49_33 and k141_63_68 and k141_63_69) or (k141_53_13 and k141_63_68 and k141_63_69) or (k141_63_66 and k141_63_68 and k141_63_69)
   Rhea 30907, 30908; MetaNetX MNXR102174

Genes: k141_22_54, k141_25_16, k141_62_17, k141_40_88, k141_40_90, k141_43_536, k141_49_33, k141_63_68, k141_53_13, k141_63_69, k141_63_66